A KEGG organism pathway
Organism: Legionella cherrii (Prokaryotes > Bacteria > other Gammaproteobacteria > Legionella)
Projected from a reference pathway through KEGG orthologs, so not all of it need apply to this organism.

Reaction sequence 1
(1) Acetyl-[acyl-carrier protein] + Malonyl-[acyl-carrier protein] => Acetoacetyl-[acp]. Acetyl-[acyl-carrier protein] + Malonyl-[acyl-carrier protein] <=> Acetoacetyl-[acp] + CO2 + Acyl-carrier protein (R04355, EC 2.3.1.179, 2.3.1.41). Catalysed by 3-oxoacyl-[acyl-carrier-protein] synthase I: fabF_2 (NCTC11976_01130); 3-oxoacyl-[acyl-carrier-protein] synthase II: fabF-2 (NCTC11976_00545), fabF_1 (NCTC11976_01129), fabF_3 (NCTC11976_02443).
(2) Acetoacetyl-[acp] => (3R)-3-Hydroxybutanoyl-[acyl-carrier protein]. (3R)-3-Hydroxybutanoyl-[acyl-carrier protein] + NADP+ <=> Acetoacetyl-[acp] + NADPH + H+ (R04533, EC 1.1.1.100). Catalysed by 3-oxoacyl-[acyl-carrier protein] reductase: fabG_6 (NCTC11976_02445), fabG_8 (NCTC11976_02504), fabG_10 (NCTC11976_03158).
(3) (3R)-3-Hydroxybutanoyl-[acyl-carrier protein] => But-2-enoyl-[acyl-carrier protein]. (3R)-3-Hydroxybutanoyl-[acyl-carrier protein] <=> But-2-enoyl-[acyl-carrier protein] + H2O (R04428, EC 4.2.1.59). Catalysed by 3-hydroxyacyl-[acyl-carrier-protein] dehydratase: fabZ (NCTC11976_03245).
(4) But-2-enoyl-[acyl-carrier protein] => Butyryl-[acp]. Butyryl-[acp] + NAD+ <=> But-2-enoyl-[acyl-carrier protein] + NADH + H+ (R04429, EC 1.3.1.9). Catalysed by enoyl-[acyl-carrier protein] reductase I: fabI (NCTC11976_01851). Alternatively: Butyryl-[acp] + NADP+ <=> But-2-enoyl-[acyl-carrier protein] + NADPH + H+ (R04430, EC 1.3.1.10, 1.3.1.104). Catalysed by enoyl-[acyl-carrier protein] reductase I: fabI; enoyl-[acyl-carrier protein] reductase III: fabL (NCTC11976_01126), phaB_4 (NCTC11976_02509).
(5) Butyryl-[acp] + Malonyl-[acyl-carrier protein] => 3-Oxohexanoyl-[acp]. Butyryl-[acp] + Malonyl-[acyl-carrier protein] <=> 3-Oxohexanoyl-[acp] + CO2 + Acyl-carrier protein (R04952, EC 2.3.1.179, 2.3.1.41). Catalysed by 3-oxoacyl-[acyl-carrier-protein] synthase I: fabF_2; 3-oxoacyl-[acyl-carrier-protein] synthase II: fabF-2, fabF_1, fabF_3.
(6) 3-Oxohexanoyl-[acp] => (3R)-3-Hydroxyhexanoyl-[acyl-carrier protein]. (3R)-3-Hydroxyhexanoyl-[acyl-carrier protein] + NADP+ <=> 3-Oxohexanoyl-[acp] + NADPH + H+ (R04953, EC 1.1.1.100). Catalysed by 3-oxoacyl-[acyl-carrier protein] reductase: fabG_6, fabG_8, fabG_10.
(7) (3R)-3-Hydroxyhexanoyl-[acyl-carrier protein] => trans-Hex-2-enoyl-[acp]. (3R)-3-Hydroxyhexanoyl-[acyl-carrier protein] <=> trans-Hex-2-enoyl-[acp] + H2O (R04954, EC 4.2.1.59). Catalysed by 3-hydroxyacyl-[acyl-carrier-protein] dehydratase: fabZ.
(8) trans-Hex-2-enoyl-[acp] => Hexanoyl-[acp]. Hexanoyl-[acp] + NAD+ <=> trans-Hex-2-enoyl-[acp] + NADH + H+ (R04955, EC 1.3.1.9). Catalysed by enoyl-[acyl-carrier protein] reductase I: fabI. Alternatively: Hexanoyl-[acp] + NADP+ <=> trans-Hex-2-enoyl-[acp] + NADPH + H+ (R04956, EC 1.3.1.10, 1.3.1.104). Catalysed by enoyl-[acyl-carrier protein] reductase I: fabI; enoyl-[acyl-carrier protein] reductase III: fabL, phaB_4.
(9) Hexanoyl-[acp] + Malonyl-[acyl-carrier protein] => 3-Oxooctanoyl-[acp]. Hexanoyl-[acp] + Malonyl-[acyl-carrier protein] <=> 3-Oxooctanoyl-[acp] + CO2 + Acyl-carrier protein (R04957, EC 2.3.1.179, 2.3.1.41). Catalysed by 3-oxoacyl-[acyl-carrier-protein] synthase I: fabF_2; 3-oxoacyl-[acyl-carrier-protein] synthase II: fabF-2, fabF_1, fabF_3.
(10) 3-Oxooctanoyl-[acp] => (3R)-3-Hydroxyoctanoyl-[acyl-carrier protein]. (3R)-3-Hydroxyoctanoyl-[acyl-carrier protein] + NADP+ <=> 3-Oxooctanoyl-[acp] + NADPH + H+ (R04536, EC 1.1.1.100). Catalysed by 3-oxoacyl-[acyl-carrier protein] reductase: fabG_6, fabG_8, fabG_10.
(11) (3R)-3-Hydroxyoctanoyl-[acyl-carrier protein] => trans-Oct-2-enoyl-[acp]. (3R)-3-Hydroxyoctanoyl-[acyl-carrier protein] <=> trans-Oct-2-enoyl-[acp] + H2O (R04537, EC 4.2.1.59). Catalysed by 3-hydroxyacyl-[acyl-carrier-protein] dehydratase: fabZ.
(12) trans-Oct-2-enoyl-[acp] => Octanoyl-[acp]. Octanoyl-[acp] + NAD+ <=> trans-Oct-2-enoyl-[acp] + NADH + H+ (R04958, EC 1.3.1.9). Catalysed by enoyl-[acyl-carrier protein] reductase I: fabI. Alternatively: Octanoyl-[acp] + NADP+ <=> trans-Oct-2-enoyl-[acp] + NADPH + H+ (R04959, EC 1.3.1.10, 1.3.1.104). Catalysed by enoyl-[acyl-carrier protein] reductase I: fabI; enoyl-[acyl-carrier protein] reductase III: fabL, phaB_4.
(13) Octanoyl-[acp] + Malonyl-[acyl-carrier protein] => 3-Oxodecanoyl-[acp]. Octanoyl-[acp] + Malonyl-[acyl-carrier protein] <=> 3-Oxodecanoyl-[acp] + CO2 + Acyl-carrier protein (R04960, EC 2.3.1.179, 2.3.1.41). Catalysed by 3-oxoacyl-[acyl-carrier-protein] synthase I: fabF_2; 3-oxoacyl-[acyl-carrier-protein] synthase II: fabF-2, fabF_1, fabF_3.
(14) 3-Oxodecanoyl-[acp] => (3R)-3-Hydroxydecanoyl-[acyl-carrier protein]. (3R)-3-Hydroxydecanoyl-[acyl-carrier protein] + NADP+ <=> 3-Oxodecanoyl-[acp] + NADPH (R04534, EC 1.1.1.100). Catalysed by 3-oxoacyl-[acyl-carrier protein] reductase: fabG_6, fabG_8, fabG_10.
(15) (3R)-3-Hydroxydecanoyl-[acyl-carrier protein] => trans-Dec-2-enoyl-[acp]. (3R)-3-Hydroxydecanoyl-[acyl-carrier protein] <=> trans-Dec-2-enoyl-[acp] + H2O (R04535, EC 4.2.1.59). Catalysed by 3-hydroxyacyl-[acyl-carrier-protein] dehydratase: fabZ.
(16) trans-Dec-2-enoyl-[acp] => Decanoyl-[acp]. Decanoyl-[acp] + NAD+ <=> trans-Dec-2-enoyl-[acp] + NADH + H+ (R04961, EC 1.3.1.9). Catalysed by enoyl-[acyl-carrier protein] reductase I: fabI. Alternatively: Decanoyl-[acp] + NADP+ <=> trans-Dec-2-enoyl-[acp] + NADPH + H+ (R04962, EC 1.3.1.10, 1.3.1.104). Catalysed by enoyl-[acyl-carrier protein] reductase I: fabI; enoyl-[acyl-carrier protein] reductase III: fabL, phaB_4.
(17) Decanoyl-[acp] + Malonyl-[acyl-carrier protein] => 3-Oxododecanoyl-[acp]. Decanoyl-[acp] + Malonyl-[acyl-carrier protein] <=> 3-Oxododecanoyl-[acp] + CO2 + Acyl-carrier protein (R04963, EC 2.3.1.179, 2.3.1.41). Catalysed by 3-oxoacyl-[acyl-carrier-protein] synthase I: fabF_2; 3-oxoacyl-[acyl-carrier-protein] synthase II: fabF-2, fabF_1, fabF_3.
(18) 3-Oxododecanoyl-[acp] => (3R)-3-Hydroxydodecanoyl-[acyl-carrier protein]. (3R)-3-Hydroxydodecanoyl-[acyl-carrier protein] + NADP+ <=> 3-Oxododecanoyl-[acp] + NADPH + H+ (R04964, EC 1.1.1.100). Catalysed by 3-oxoacyl-[acyl-carrier protein] reductase: fabG_6, fabG_8, fabG_10.
(19) (3R)-3-Hydroxydodecanoyl-[acyl-carrier protein] => trans-Dodec-2-enoyl-[acp]. (3R)-3-Hydroxydodecanoyl-[acyl-carrier protein] <=> trans-Dodec-2-enoyl-[acp] + H2O (R04965, EC 4.2.1.59). Catalysed by 3-hydroxyacyl-[acyl-carrier-protein] dehydratase: fabZ.
(20) trans-Dodec-2-enoyl-[acp] => Dodecanoyl-[acyl-carrier protein]. Dodecanoyl-[acyl-carrier protein] + NAD+ <=> trans-Dodec-2-enoyl-[acp] + NADH + H+ (R04724, EC 1.3.1.9). Catalysed by enoyl-[acyl-carrier protein] reductase I: fabI. Alternatively: Dodecanoyl-[acyl-carrier protein] + NADP+ <=> trans-Dodec-2-enoyl-[acp] + NADPH + H+ (R04725, EC 1.3.1.10, 1.3.1.104). Catalysed by enoyl-[acyl-carrier protein] reductase I: fabI; enoyl-[acyl-carrier protein] reductase III: fabL, phaB_4.
(21) Dodecanoyl-[acyl-carrier protein] + Malonyl-[acyl-carrier protein] => 3-Oxotetradecanoyl-[acp]. Dodecanoyl-[acyl-carrier protein] + Malonyl-[acyl-carrier protein] <=> 3-Oxotetradecanoyl-[acp] + CO2 + Acyl-carrier protein (R04726, EC 2.3.1.179, 2.3.1.41). Catalysed by 3-oxoacyl-[acyl-carrier-protein] synthase I: fabF_2; 3-oxoacyl-[acyl-carrier-protein] synthase II: fabF-2, fabF_1, fabF_3.
(22) 3-Oxotetradecanoyl-[acp] => (3R)-3-Hydroxytetradecanoyl-[acyl-carrier protein]. (3R)-3-Hydroxytetradecanoyl-[acyl-carrier protein] + NADP+ <=> 3-Oxotetradecanoyl-[acp] + NADPH + H+ (R04566, EC 1.1.1.100). Catalysed by 3-oxoacyl-[acyl-carrier protein] reductase: fabG_6, fabG_8, fabG_10.
(23) (3R)-3-Hydroxytetradecanoyl-[acyl-carrier protein] => trans-Tetradec-2-enoyl-[acp]. (3R)-3-Hydroxytetradecanoyl-[acyl-carrier protein] <=> trans-Tetradec-2-enoyl-[acp] + H2O (R04568, EC 4.2.1.59). Catalysed by 3-hydroxyacyl-[acyl-carrier-protein] dehydratase: fabZ.
(24) trans-Tetradec-2-enoyl-[acp] => Tetradecanoyl-[acp]. Tetradecanoyl-[acp] + NAD+ <=> trans-Tetradec-2-enoyl-[acp] + NADH + H+ (R04966, EC 1.3.1.9). Catalysed by enoyl-[acyl-carrier protein] reductase I: fabI. Alternatively: Tetradecanoyl-[acp] + NADP+ <=> trans-Tetradec-2-enoyl-[acp] + NADPH + H+ (R04967, EC 1.3.1.10, 1.3.1.104). Catalysed by enoyl-[acyl-carrier protein] reductase I: fabI; enoyl-[acyl-carrier protein] reductase III: fabL, phaB_4.
(25) Tetradecanoyl-[acp] + Malonyl-[acyl-carrier protein] => 3-Oxohexadecanoyl-[acp]. Tetradecanoyl-[acp] + Malonyl-[acyl-carrier protein] <=> 3-Oxohexadecanoyl-[acp] + CO2 + Acyl-carrier protein (R04968, EC 2.3.1.179, 2.3.1.41). Catalysed by 3-oxoacyl-[acyl-carrier-protein] synthase I: fabF_2; 3-oxoacyl-[acyl-carrier-protein] synthase II: fabF-2, fabF_1, fabF_3.
(26) 3-Oxohexadecanoyl-[acp] => (3R)-3-Hydroxypalmitoyl-[acyl-carrier protein]. (3R)-3-Hydroxypalmitoyl-[acyl-carrier protein] + NADP+ <=> 3-Oxohexadecanoyl-[acp] + NADPH + H+ (R04543, EC 1.1.1.100). Catalysed by 3-oxoacyl-[acyl-carrier protein] reductase: fabG_6, fabG_8, fabG_10.
(27) (3R)-3-Hydroxypalmitoyl-[acyl-carrier protein] => trans-Hexadec-2-enoyl-[acp]. (3R)-3-Hydroxypalmitoyl-[acyl-carrier protein] <=> trans-Hexadec-2-enoyl-[acp] + H2O (R04544, EC 4.2.1.59). Catalysed by 3-hydroxyacyl-[acyl-carrier-protein] dehydratase: fabZ.
(28) trans-Hexadec-2-enoyl-[acp] => Hexadecanoyl-[acp]. Hexadecanoyl-[acp] + NAD+ <=> trans-Hexadec-2-enoyl-[acp] + NADH + H+ (R04969, EC 1.3.1.9). Catalysed by enoyl-[acyl-carrier protein] reductase I: fabI. Alternatively: Hexadecanoyl-[acp] + NADP+ <=> trans-Hexadec-2-enoyl-[acp] + NADPH + H+ (R04970, EC 1.3.1.10, 1.3.1.104). Catalysed by enoyl-[acyl-carrier protein] reductase I: fabI; enoyl-[acyl-carrier protein] reductase III: fabL, phaB_4.

Reaction sequence 2
(1) Palmitoyl-CoA => trans-Hexadec-2-enoyl-CoA. Palmitoyl-CoA + FAD <=> trans-Hexadec-2-enoyl-CoA + FADH2 (R01279, EC 1.3.99.-). Catalysed by acyl-CoA dehydrogenase: fadE_1 (NCTC11976_01063), fadE_2 (NCTC11976_02080).
(2) trans-Hexadec-2-enoyl-CoA <=> (S)-3-Hydroxyhexadecanoyl-CoA. (S)-3-Hydroxyhexadecanoyl-CoA <=> trans-Hexadec-2-enoyl-CoA + H2O (R04738, EC 4.2.1.17). Catalysed by 3-hydroxyacyl-CoA dehydrogenase / enoyl-CoA hydratase / 3-hydroxybutyryl-CoA epimerase: yfcX (NCTC11976_02136).
(3) (S)-3-Hydroxyhexadecanoyl-CoA <=> 3-Oxopalmitoyl-CoA. (S)-3-Hydroxyhexadecanoyl-CoA + NAD+ <=> 3-Oxopalmitoyl-CoA + NADH + H+ (R04737, EC 1.1.1.35). Catalysed by 3-hydroxyacyl-CoA dehydrogenase / enoyl-CoA hydratase / 3-hydroxybutyryl-CoA epimerase: yfcX; 3-hydroxyacyl-CoA dehydrogenase: fadB_1 (NCTC11976_02016).
(4) 3-Oxopalmitoyl-CoA <=> Tetradecanoyl-CoA + Acetyl-CoA. Tetradecanoyl-CoA + Acetyl-CoA <=> CoA + 3-Oxopalmitoyl-CoA (R03991, EC 2.3.1.16). Catalysed by acetyl-CoA acyltransferase: fadA (NCTC11976_02018).
(5) Tetradecanoyl-CoA => trans-Tetradec-2-enoyl-CoA. Tetradecanoyl-CoA + FAD <=> trans-Tetradec-2-enoyl-CoA + FADH2 (R03990, EC 1.3.99.-). Catalysed by acyl-CoA dehydrogenase: fadE_1, fadE_2.
(6) trans-Tetradec-2-enoyl-CoA <=> (S)-3-Hydroxytetradecanoyl-CoA. (S)-3-Hydroxytetradecanoyl-CoA <=> trans-Tetradec-2-enoyl-CoA + H2O (R04740, EC 4.2.1.17). Catalysed by 3-hydroxyacyl-CoA dehydrogenase / enoyl-CoA hydratase / 3-hydroxybutyryl-CoA epimerase: yfcX.
(7) (S)-3-Hydroxytetradecanoyl-CoA <=> 3-Oxotetradecanoyl-CoA. (S)-3-Hydroxytetradecanoyl-CoA + NAD+ <=> 3-Oxotetradecanoyl-CoA + NADH (R04739, EC 1.1.1.35). Catalysed by 3-hydroxyacyl-CoA dehydrogenase / enoyl-CoA hydratase / 3-hydroxybutyryl-CoA epimerase: yfcX; 3-hydroxyacyl-CoA dehydrogenase: fadB_1.
(8) 3-Oxotetradecanoyl-CoA <=> Lauroyl-CoA + Acetyl-CoA. Lauroyl-CoA + Acetyl-CoA <=> CoA + 3-Oxotetradecanoyl-CoA (R03858, EC 2.3.1.16). Catalysed by acetyl-CoA acyltransferase: fadA.
(9) Lauroyl-CoA => 2-trans-Dodecenoyl-CoA. Lauroyl-CoA + FAD <=> 2-trans-Dodecenoyl-CoA + FADH2 (R03857, EC 1.3.99.-). Catalysed by acyl-CoA dehydrogenase: fadE_1, fadE_2.
(10) 2-trans-Dodecenoyl-CoA <=> (S)-3-Hydroxydodecanoyl-CoA. (S)-3-Hydroxydodecanoyl-CoA <=> 2-trans-Dodecenoyl-CoA + H2O (R04170, EC 4.2.1.17). Catalysed by 3-hydroxyacyl-CoA dehydrogenase / enoyl-CoA hydratase / 3-hydroxybutyryl-CoA epimerase: yfcX.
(11) (S)-3-Hydroxydodecanoyl-CoA <=> 3-Oxododecanoyl-CoA. (S)-3-Hydroxydodecanoyl-CoA + NAD+ <=> 3-Oxododecanoyl-CoA + NADH + H+ (R04741, EC 1.1.1.35). Catalysed by 3-hydroxyacyl-CoA dehydrogenase / enoyl-CoA hydratase / 3-hydroxybutyryl-CoA epimerase: yfcX; 3-hydroxyacyl-CoA dehydrogenase: fadB_1.
(12) 3-Oxododecanoyl-CoA <=> Decanoyl-CoA + Acetyl-CoA. Decanoyl-CoA + Acetyl-CoA <=> CoA + 3-Oxododecanoyl-CoA (R04742, EC 2.3.1.16). Catalysed by acetyl-CoA acyltransferase: fadA.
(13) Decanoyl-CoA => trans-Dec-2-enoyl-CoA. Decanoyl-CoA + FAD <=> trans-Dec-2-enoyl-CoA + FADH2 (R04754, EC 1.3.99.-). Catalysed by acyl-CoA dehydrogenase: fadE_1, fadE_2.
(14) trans-Dec-2-enoyl-CoA <=> (S)-Hydroxydecanoyl-CoA. (S)-Hydroxydecanoyl-CoA <=> trans-Dec-2-enoyl-CoA + H2O (R04744, EC 4.2.1.17). Catalysed by 3-hydroxyacyl-CoA dehydrogenase / enoyl-CoA hydratase / 3-hydroxybutyryl-CoA epimerase: yfcX.
(15) (S)-Hydroxydecanoyl-CoA <=> 3-Oxodecanoyl-CoA. (S)-Hydroxydecanoyl-CoA + NAD+ <=> 3-Oxodecanoyl-CoA + NADH + H+ (R04743, EC 1.1.1.35). Catalysed by 3-hydroxyacyl-CoA dehydrogenase: fadB_1.
(16) 3-Oxodecanoyl-CoA <=> Octanoyl-CoA + Acetyl-CoA. Octanoyl-CoA + Acetyl-CoA <=> CoA + 3-Oxodecanoyl-CoA (R03778, EC 2.3.1.16). Catalysed by acetyl-CoA acyltransferase: fadA.
(17) Octanoyl-CoA => trans-Oct-2-enoyl-CoA. Octanoyl-CoA + FAD <=> trans-Oct-2-enoyl-CoA + FADH2 (R03777, EC 1.3.99.-). Catalysed by acyl-CoA dehydrogenase: fadE_1, fadE_2.
(18) trans-Oct-2-enoyl-CoA <=> (S)-3-Hydroxyoctanoyl-CoA. (S)-3-Hydroxyoctanoyl-CoA <=> trans-Oct-2-enoyl-CoA + H2O (R04746, EC 4.2.1.17). Catalysed by 3-hydroxyacyl-CoA dehydrogenase / enoyl-CoA hydratase / 3-hydroxybutyryl-CoA epimerase: yfcX.
(19) (S)-3-Hydroxyoctanoyl-CoA <=> 3-Oxooctanoyl-CoA. (S)-3-Hydroxyoctanoyl-CoA + NAD+ <=> 3-Oxooctanoyl-CoA + NADH + H+ (R04745, EC 1.1.1.35). Catalysed by 3-hydroxyacyl-CoA dehydrogenase / enoyl-CoA hydratase / 3-hydroxybutyryl-CoA epimerase: yfcX; 3-hydroxyacyl-CoA dehydrogenase: fadB_1.
(20) 3-Oxooctanoyl-CoA <=> Hexanoyl-CoA + Acetyl-CoA. Hexanoyl-CoA + Acetyl-CoA <=> CoA + 3-Oxooctanoyl-CoA (R04747, EC 2.3.1.16). Catalysed by acetyl-CoA acyltransferase: fadA.
(21) Hexanoyl-CoA => trans-Hex-2-enoyl-CoA. Hexanoyl-CoA + FAD <=> trans-Hex-2-enoyl-CoA + FADH2 (R04751, EC 1.3.99.-). Catalysed by acyl-CoA dehydrogenase: fadE_1, fadE_2.
(22) trans-Hex-2-enoyl-CoA <=> (S)-Hydroxyhexanoyl-CoA. (S)-Hydroxyhexanoyl-CoA <=> trans-Hex-2-enoyl-CoA + H2O (R04749, EC 4.2.1.17). Catalysed by 3-hydroxyacyl-CoA dehydrogenase / enoyl-CoA hydratase / 3-hydroxybutyryl-CoA epimerase: yfcX.
(23) (S)-Hydroxyhexanoyl-CoA <=> 3-Oxohexanoyl-CoA. (S)-Hydroxyhexanoyl-CoA + NAD+ <=> 3-Oxohexanoyl-CoA + NADH + H+ (R04748, EC 1.1.1.35). Catalysed by 3-hydroxyacyl-CoA dehydrogenase / enoyl-CoA hydratase / 3-hydroxybutyryl-CoA epimerase: yfcX; 3-hydroxyacyl-CoA dehydrogenase: fadB_1.
(24) 3-Oxohexanoyl-CoA <=> Butanoyl-CoA + Acetyl-CoA. Acetyl-CoA + Butanoyl-CoA <=> CoA + 3-Oxohexanoyl-CoA (R01177, EC 2.3.1.16, 2.3.1.9). Catalysed by acetyl-CoA C-acetyltransferase: fadI (NCTC11976_00618), atoB (NCTC11976_01880), yfcY (NCTC11976_02135); acetyl-CoA acyltransferase: fadA.
(25) Butanoyl-CoA <=> Crotonoyl-CoA. Butanoyl-CoA + FAD <=> FADH2 + Crotonoyl-CoA (R01175, EC 1.3.99.-). Catalysed by acyl-CoA dehydrogenase: fadE_1, fadE_2.
(26) Crotonoyl-CoA <=> (S)-3-Hydroxybutanoyl-CoA. (S)-3-Hydroxybutanoyl-CoA <=> Crotonoyl-CoA + H2O (R03026, EC 4.2.1.17). Catalysed by 3-hydroxyacyl-CoA dehydrogenase / enoyl-CoA hydratase / 3-hydroxybutyryl-CoA epimerase: yfcX.
(27) (S)-3-Hydroxybutanoyl-CoA <=> Acetoacetyl-CoA. (S)-3-Hydroxybutanoyl-CoA + NAD+ <=> Acetoacetyl-CoA + NADH + H+ (R01975, EC 1.1.1.35). Catalysed by 3-hydroxyacyl-CoA dehydrogenase / enoyl-CoA hydratase / 3-hydroxybutyryl-CoA epimerase: yfcX; 3-hydroxyacyl-CoA dehydrogenase: fadB_1.
(28) Acetoacetyl-CoA <=> Acetyl-CoA. 2 Acetyl-CoA <=> CoA + Acetoacetyl-CoA (R00238, EC 2.3.1.16, 2.3.1.9). Catalysed by acetyl-CoA C-acetyltransferase: fadI, atoB, yfcY; acetyl-CoA acyltransferase: fadA.

Reaction sequence 3 (genes listed for only part of it)
(1) Acetyl-CoA => Malonyl-CoA. ATP + Acetyl-CoA + HCO3- <=> ADP + Orthophosphate + Malonyl-CoA (R00742, EC 6.4.1.2). Catalysed by acetyl-CoA carboxylase, biotin carboxylase subunit: accC (NCTC11976_03284); acetyl-CoA carboxylase carboxyl transferase subunit alpha: accA (NCTC11976_02803); acetyl-CoA carboxylase carboxyl transferase subunit beta: accD (NCTC11976_02004); acetyl-CoA carboxylase biotin carboxyl carrier protein: accB (NCTC11976_03283).
(2) Malonyl-CoA => Malonyl-[acyl-carrier protein]. Malonyl-CoA + Acyl-carrier protein <=> CoA + Malonyl-[acyl-carrier protein] (R01626, EC 2.3.1.39). Catalysed by [acyl-carrier-protein] S-malonyltransferase: fabD_2 (NCTC11976_02447).
(3) From the substrate of step 1: Acetyl-CoA => Acetyl-[acyl-carrier protein]. Reaction R01624. No gene is listed for this step.
(4) Acetyl-[acyl-carrier protein] + Malonyl-[acyl-carrier protein] => Acetoacetyl-[acp]. Reaction R04355 (fabF_2, fabF-2, fabF_1, fabF_3), as in step 1 of reaction sequence 1.
- Alternative to steps 3-4: Acetyl-CoA + Malonyl-[acyl-carrier protein] => Acetoacetyl-[acp]. Acetyl-CoA + Malonyl-[acyl-carrier protein] <=> Acetoacetyl-[acp] + CoA + CO2 (R10707, EC 2.3.1.180). Catalysed by 3-oxoacyl-[acyl-carrier-protein] synthase III: fabH_1 (NCTC11976_01156), fabH_2 (NCTC11976_02448), fabH_3 (NCTC11976_03154), fabH_4 (NCTC11976_03160).

Further reactions
- Hexadecanoic acid => Palmitoyl-CoA. ATP + Hexadecanoic acid + CoA <=> AMP + Palmitoyl-CoA + Diphosphate (R01280, EC 6.2.1.3). Catalysed by long-chain-fatty-acid---CoA ligase: hcl (NCTC11976_01601), lidS (NCTC11976_02167), fadD (NCTC11976_02901), menE (NCTC11976_03156).
- Hexadecanoyl-[acp] => 3-Oxostearoyl-[acp]. Hexadecanoyl-[acp] + Malonyl-[acyl-carrier protein] <=> 3-Oxostearoyl-[acp] + Acyl-carrier protein + CO2 (R07762, EC 2.3.1.179, 2.3.1.41). Catalysed by 3-oxoacyl-[acyl-carrier-protein] synthase I: fabF_2; 3-oxoacyl-[acyl-carrier-protein] synthase II: fabF-2, fabF_1, fabF_3.
- 3-Oxostearoyl-[acp] => (3R)-3-Hydroxyoctadecanoyl-[acyl-carrier protein]. 3-Oxostearoyl-[acp] + NADPH + H+ <=> (3R)-3-Hydroxyoctadecanoyl-[acyl-carrier protein] + NADP+ (R07763, EC 1.1.1.100). Catalysed by 3-oxoacyl-[acyl-carrier protein] reductase: fabG_6, fabG_8, fabG_10.
- (3R)-3-Hydroxyoctadecanoyl-[acyl-carrier protein] => (2E)-Octadecenoyl-[acp]. (3R)-3-Hydroxyoctadecanoyl-[acyl-carrier protein] <=> (2E)-Octadecenoyl-[acp] + H2O (R07764, EC 2.3.1.-, 4.2.1.-). Catalysed by 3-hydroxyacyl-[acyl-carrier-protein] dehydratase: fabZ.
- (2E)-Octadecenoyl-[acp] => Octadecanoyl-[acyl-carrier protein]. (2E)-Octadecenoyl-[acp] + NADH + H+ <=> Octadecanoyl-[acyl-carrier protein] + NAD+ (R07765, EC 1.3.1.9). Catalysed by enoyl-[acyl-carrier protein] reductase I: fabI.
- Links Stearoyl-CoA and Oleoyl-CoA. Stearoyl-CoA + 2 Ferrocytochrome b5 + Oxygen + 2 H+ <=> Oleoyl-CoA + 2 Ferricytochrome b5 + 2 H2O (R02222, EC 1.14.19.1). Catalysed by stearoyl-CoA desaturase (Delta-9 desaturase): NCTC11976_00195, NCTC11976_01178, NCTC11976_01179, NCTC11976_02856.

This pathway is Fatty acid metabolism - Legionella cherrii.
KEGG pathway lcj01212
Class: Pathway map

Modules complete in this genome
- beta-Oxidation, acyl-CoA synthesis (M00086)
- Fatty acid biosynthesis, initiation (M00082)
- Fatty acid biosynthesis, elongation (M00083)
- beta-Oxidation (M00087)
